Urea cycle in Escherichia coli BCE006 MS 23
Subsystem of AGORA2 Escherichia coli BCE006 MS 23, a genome-scale metabolic model of Escherichia coli BCE006 MS 23, version 2.01. It holds 8 reactions and 18 genes.

1. N-acetylglutamate synthase, EC 2.3.1.1
   Acetyl-CoA + L-glutamate -> N-acetyl-L-glutamate(2-) + CoA + H+  (cytosol)
   Genes: 1125637.3.3049_1.peg

2. Acetylornithine deacetylase, reversible, EC 3.5.1.14, 3.5.1.16
   N(2)-acetyl-L-ornithine + H2O <-> Acetate + Ornithine  (cytosol)
   Genes: 1125637.3.1449.peg or 1125637.3.1922_10.peg or 1125637.3.2874_14.peg or 1125637.3.3697_8.peg

3. Glycine Amidinotransferase, Cytosolic, EC 2.1.4.1
   L-arginine + Glycine <-> guanidinoacetic acid + Ornithine  (cytosol)
   Genes: ECBCE006MS23_RS04565 or ECBCE006MS23_RS00090 or ECBCE006MS23_RS13620 or ECBCE006MS23_RS22105

4. ornithine carbamoyltransferase, EC 2.1.3.3
   Carbamoyl phosphate + Ornithine <-> L-citrulline + H+ + phosphate  (cytosol)
   Genes: 1125637.3.4680_21.peg

5. Ornithine Decarboxylase, EC 4.1.1.17
   H+ + Ornithine -> CO2 + Putrescine  (cytosol)
   Genes: (WP_000040192.1 or WP_001508934.1 or ECBCE006MS23_RS03615 or ECBCE006MS23_RS16335) or (ECBCE006MS23_RS15730 or WP_001394726.1)

6. Spermidine Synthase, EC 2.5.1.16
   S-Adenosylmethioninamine + Putrescine -> 5-Methylthioadenosine + H+ + Spermidine  (cytosol)
   Genes: ECBCE006MS23_RS00685

7. N-acetyl-g-glutamyl-phosphate reductase, EC 1.2.1.38
   2-acetamido-5-oxopentanoate + NADP+ + phosphate <-> N-acetyl-L-gamma-glutamyl phosphate(3-) + H+ + NADPH  (cytosol)
   Genes: 1125637.3.4372.peg

8. L-Glutamate 5-Semialdehyde Dehydratase (Spontaneous)
   L-Glutamate 5-semialdehyde -> 1-Pyrroline-5-carboxylate + H2O + H+  (cytosol)